Pathway: Tyrosine metabolism - Saccharolobus islandicus Y.N.15.51
KEGG pathway sin00350
Organism: Saccharolobus islandicus Y.N.15.51 (Prokaryotes > Archaea > Thermoproteota > Saccharolobus)
Genes are placed on KEGG's reference pathway by orthology. The organism may not use every step.
Class: Metabolism > Amino acid metabolism

Reactions
  L-Tyrosine <=> 3-(4-Hydroxyphenyl)pyruvate. L-Tyrosine + 2-Oxoglutarate <=> 3-(4-Hydroxyphenyl)pyruvate + L-Glutamate (R00734, EC 2.6.1.1, 2.6.1.9). Catalysed by aspartate aminotransferase: YN1551_1538; histidinol-phosphate aminotransferase: YN1551_1154, YN1551_1292.
  Homogentisate => 4-Maleylacetoacetate. Homogentisate + Oxygen <=> 4-Maleylacetoacetate (R02519, EC 1.13.11.5). Catalysed by homogentisate 1,2-dioxygenase: YN1551_2104.
  4-Hydroxyphenylacetate => 3,4-Dihydroxyphenylacetate. 4-Hydroxyphenylacetate + Oxygen + NADH + H+ <=> 3,4-Dihydroxyphenylacetate + NAD+ + H2O (R02698, EC 1.14.14.9). Catalysed by 4-hydroxyphenylacetate 3-monooxygenase: YN1551_1864.
  3-Hydroxyphenylacetate => 3,4-Dihydroxyphenylacetate. 3-Hydroxyphenylacetate + Oxygen + NADH + H+ <=> 3,4-Dihydroxyphenylacetate + NAD+ + H2O (R03299, EC 1.14.14.9). Catalysed by 4-hydroxyphenylacetate 3-monooxygenase: YN1551_1864.
  3,4-Dihydroxyphenylethyleneglycol <=> 3,4-Dihydroxymandelaldehyde. 3,4-Dihydroxyphenylethyleneglycol + NAD+ <=> 3,4-Dihydroxymandelaldehyde + NADH + H+ (R04880, EC 1.1.1.1). Catalysed by alcohol dehydrogenase: YN1551_2663; alcohol dehydrogenase, propanol-preferring: YN1551_2043, YN1551_2640, YN1551_2663, YN1551_2900.
